Metabolite Repair in an organism or community that the file does not name
Subsystem of SRR9206137.asm1 (Gibbons-Lab/2021_microbiome_course_data), a genome-scale metabolic model of an organism or community that the file does not name. It holds 8 reactions and 2 genes.
The model file names no subsystems; reactions are grouped by the subsystem or pathway that their identifiers have in BiGG, VMH, KEGG or MetaCyc, so a group may be only a fragment of its pathway.

1. NADH hydratase (NADHHR)
   H2O + NADH => (R)-NADHX  (cytosol)
   Genes: k141_150_22 (can also be spontaneous)

2. NADHX epimerase (NADHXE)
   Adenosine 5'-(3-{5-[(2S)-5-carbamoyl-2-hydroxy-3,4-dihydropyridin-1-yl]-5-deoxy-?-D-ribofuranosyl} dihydrogen diphosphate) <=> (R)-NADHX  (cytosol)
   Genes: k141_142_10

3. NADH hydratase (NADHHS)
   H2O + NADH => Adenosine 5'-(3-{5-[(2S)-5-carbamoyl-2-hydroxy-3,4-dihydropyridin-1-yl]-5-deoxy-?-D-ribofuranosyl} dihydrogen diphosphate)  (cytosol)
   Genes: k141_150_22 (can also be spontaneous)

4. NADHX dehydratase (NADHXD)
   ADP + Adenosine 5'-(3-{5-[(2S)-5-carbamoyl-2-hydroxy-3,4-dihydropyridin-1-yl]-5-deoxy-?-D-ribofuranosyl} dihydrogen diphosphate) => AMP + H+ + NADH + Phosphate  (cytosol)
   Genes: k141_142_10

5. NADPH hydratase (NADPHHR)
   H2O + NADPH => (R)-NADPHX  (cytosol)
   Genes: k141_150_22 (can also be spontaneous)

6. NADPHX epimerase (NADPHXE)
   (R)-NADPHX <=> (S)-NADPHX  (cytosol)
   Genes: k141_142_10

7. NADPHX dehydratase (NADPHXD)
   ADP + (S)-NADPHX => AMP + H+ + NADPH + Phosphate  (cytosol)
   Genes: k141_142_10

8. NADPH hydratase (NADPHHS)
   H2O + NADPH => (S)-NADPHX  (cytosol)
   Genes: k141_150_22 (can also be spontaneous)

Genes: k141_150_22, k141_142_10